Path2Models BMID000000142577: Vitamin B6 metabolism
Organism: Listeria monocytogenes SLCC2540
9 reactions and 5 genes.
The model assigns no subsystems; reactions are grouped by the KEGG pathway of their KEGG reaction, so a group may be only a fragment of its pathway. Arrows are two-way because the pipeline did not curate directions.

reaction | equation | compartment | EC | gene rule | PMID
ATP:pyridoxal 5'-phosphotransferase | H(+) + pyridoxamine 5'-phosphate(1-) + ADP <=> ATP + pyridoxaminium(1+) | intracellular | 2.7.1.35 | LMOSLCC2540_0673 | -
pyridoxamine-5'-phosphate phosphohydrolase | H2O + pyridoxamine 5'-phosphate(1-) <=> pyridoxaminium(1+) + phosphate | intracellular | 3.1.3.74 | LMOSLCC2540_0673 | -
ATP:pyridoxine 5'-phosphotransferase | H(+) + pyridoxine 5'-phosphate(2-) + ADP <=> ATP + pyridoxine | intracellular | 2.7.1.-, 2.7.1.35 | LMOSLCC2540_0673 | -
pyridoxine-5'-phosphate phosphohydrolase | H2O + pyridoxine 5'-phosphate(2-) <=> pyridoxine + phosphate | intracellular | 3.1.3.74 | LMOSLCC2540_0673 | -
O-Phospho-4-hydroxy-L-threonine phospho-lyase (adding water) | H2O + 4-(phosphonooxy)-L-threonine <=> 4-hydroxy-L-threonine + phosphate | intracellular | 4.2.3.1 | LMOSLCC2540_2579 | -
O-Phospho-4-hydroxy-L-threonine:2-oxoglutarate aminotransferase | 2-oxoglutarate + 4-(phosphonooxy)-L-threonine <=> (R)-3-hydroxy-2-oxo-4-(phosphonatoooxy)butanoate + L-glutamate | intracellular | 2.6.1.52 | LMOSLCC2540_2875 | -
Pyridoxal 5-phosphate synthase | H(+) + pyridoxal 5'-phosphate + 3 H2O + L-glutamate + phosphate <=> D-ribulose 5-phosphate(2-) + L-glutamine zwitterion + D-glyceraldehyde 3-phosphate | intracellular | 4.3.3.6 | LMOSLCC2540_2198 or LMOSLCC2540_2197 | -
ATP:pyridoxal 5'-phosphotransferase | H(+) + pyridoxal 5'-phosphate + ADP <=> ATP + pyridoxal | intracellular | 2.7.1.35 | LMOSLCC2540_0673 | -
pyridoxal-5'-phosphate phosphohydrolase | pyridoxal + phosphate <=> pyridoxal 5'-phosphate + H2O | intracellular | 3.1.3.74 | LMOSLCC2540_0673 | -